# Cardiolipin Biosynthesis CL(22:5(4Z,7Z,10Z,13Z,16Z)/22:6(4Z,7Z,10Z,13Z,16Z,19Z)/20:5(5Z,8Z,11Z,14Z,17Z)/18:0) (SMP0287666)

Organism: Homo sapiens
Category: Metabolite Pathway / Metabolic

## Summary
Cardiolipin (CL) is an important component of the inner mitochondrial membrane where it constitutes about 20% of the total lipid composition. It is essential for the optimal function of numerous enzymes that are involved in mitochondrial energy metabolism (Wikipedia). Cardiolipin biosynthesis occurs mainly in the mitochondria, but there also exists an alternative synthesis route for CDP-diacylglycerol that takes place in the endoplasmic reticulum. This second route may supplement this pathway. All membrane-localized enzymes are coloured dark green in the image. First, dihydroxyacetone phosphate (or glycerone phosphate) from glycolysis is used by the cytosolic enzyme glycerol-3-phosphate dehydrogenase [NAD(+)] to synthesize sn-glycerol 3-phosphate. Second, the mitochondrial outer membrane enzyme glycerol-3-phosphate acyltransferase esterifies an acyl-group to the sn-1 position of sn-glycerol 3-phosphate to form 1-acyl-sn-glycerol 3-phosphate (lysophosphatidic acid or LPA). Third, the enzyme 1-acyl-sn-glycerol-3-phosphate acyltransferase converts LPA into phosphatidic acid (PA or 1,2-diacyl-sn-glycerol 3-phosphate) by esterifying an acyl-group to the sn-2 position of the glycerol backbone. PA is then transferred to the inner mitochondrial membrane to continue cardiolipin synthesis. Fourth, magnesium-dependent phosphatidate cytidylyltransferase catalyzes the conversion of PA into CDP-diacylglycerol. Fifth, CDP-diacylglycerol--glycerol-3-phosphate 3-phosphatidyltransferase synthesizes phosphatidylglycerophosphate (PGP). Sixth, phosphatidylglycerophosphatase and protein-tyrosine phosphatase dephosphorylates PGP to form phosphatidylglycerol (PG). Last, cardiolipin synthase catalyzes the synthesis of cardiolipin by transferring a phosphatidyl group from a second CDP-diacylglycerol to PG. It requires a divalent metal cation cofactor.

## Reactions among these elements
1. Dihydroxyacetone phosphate + NADH => Glycerol 3-phosphate + NAD; catalysed by Glycerol-3-phosphate dehydrogenase [NAD(+)], cytoplasmic (GPD1)
2. Osbondoyl-CoA + Glycerol 3-phosphate => Coenzyme A + LysoPA(22:5(4Z,7Z,10Z,13Z,16Z)/0:0); catalysed by Glycerol-3-phosphate acyltransferase (GPAM)
3. LysoPA(22:5(4Z,7Z,10Z,13Z,16Z)/0:0) + Docosahexaenoyl-CoA => PA(22:5(4Z,7Z,10Z,13Z,16Z)/22:6(4Z,7Z,10Z,13Z,16Z,19Z)) + Coenzyme A; catalysed by 1-Acyl-sn-glycerol-3-phosphate acyltransferase epsilon (AGPAT5)
4. Cytidine triphosphate + PA(22:5(4Z,7Z,10Z,13Z,16Z)/22:6(4Z,7Z,10Z,13Z,16Z,19Z)) => Pyrophosphate + CDP-DG(22:5(4Z,7Z,10Z,13Z,16Z)/22:6(4Z,7Z,10Z,13Z,16Z,19Z)); catalysed by Phosphatidate cytidylyltransferase 2 (CDS2)
5. CDP-DG(22:5(4Z,7Z,10Z,13Z,16Z)/22:6(4Z,7Z,10Z,13Z,16Z,19Z)) + Glycerol 3-phosphate => PGP(22:5(4Z,7Z,10Z,13Z,16Z)/22:6(4Z,7Z,10Z,13Z,16Z,19Z)) + Cytidine monophosphate; catalysed by CDP-diacylglycerol--glycerol-3-phosphate 3-phosphatidyltransferase, mitochondrial (PGS1)

## Proteins
Glycerol-3-phosphate dehydrogenase [NAD(+)], cytoplasmic (GPD1, P21695); 1-Acyl-sn-glycerol-3-phosphate acyltransferase epsilon (AGPAT5, Q9NUQ2); Phosphatidate cytidylyltransferase 2 (CDS2, O95674); CDP-diacylglycerol--glycerol-3-phosphate 3-phosphatidyltransferase, mitochondrial (PGS1, Q32NB8); Phosphatidylglycerophosphatase and protein-tyrosine phosphatase 1 (PTPMT1, Q8WUK0); Cardiolipin synthase (CRLS1, Q9UJA2); Glycerol-3-phosphate acyltransferase

## Genes in the diagram
GPAM

## Metabolites
CDP-DG(22:5(4Z,7Z,10Z,13Z,16Z)/22:6(4Z,7Z,10Z,13Z,16Z,19Z)); Coenzyme A; Cytidine monophosphate; Cytidine triphosphate; Dihydroxyacetone phosphate; Docosahexaenoyl-CoA; Glycerol 3-phosphate; Hydrogen Ion; LysoPA(22:5(4Z,7Z,10Z,13Z,16Z)/0:0); NAD; NADH; Osbondoyl-CoA; PA(22:5(4Z,7Z,10Z,13Z,16Z)/22:6(4Z,7Z,10Z,13Z,16Z,19Z)); PG(16:0/16:0); PGP(22:5(4Z,7Z,10Z,13Z,16Z)/22:6(4Z,7Z,10Z,13Z,16Z,19Z)); Phosphate; Pyrophosphate; Water

## References
PMID 16678169, PMID 21173190, PMID 22409430, PMID 18238778, PMID 24549054, PMID 7772607, PMID 14702039, PMID 17974005